A KEGG organism pathway
Organism: Clostridium scatologenes (Prokaryotes > Bacteria > Clostridia > Clostridium) (part 3 of 7)
The steps and any description are KEGG's general ones. This genome's genes are matched to them by orthology.

Reaction sequence 34:
Step 2: D-Mannose 6-phosphate <=> D-Mannose 1-phosphate (R01818, EC 5.4.2.8). Catalysed by mannose-1-phosphate guanylyltransferase / phosphomannomutase: CSCA_3607.
Step 3: D-Mannose 1-phosphate <=> GDP-mannose. GTP + D-Mannose 1-phosphate <=> Diphosphate + GDP-mannose (R00885, EC 2.7.7.13). Catalysed by mannose-1-phosphate guanylyltransferase: CSCA_0026, CSCA_0301, CSCA_3966; mannose-1-phosphate guanylyltransferase / phosphomannomutase: CSCA_3607.

Reaction sequence 35:
Step 1: L-Serine <=> O-Acetyl-L-serine. L-Serine + Acetyl-CoA <=> O-Acetyl-L-serine + CoA (R00586, EC 2.3.1.30). Catalysed by serine O-acetyltransferase: CSCA_3857.
Step 2: O-Acetyl-L-serine + Hydrogen sulfide <=> L-Cysteine. O-Acetyl-L-serine + Hydrogen sulfide <=> L-Cysteine + Acetate (R00897, EC 2.5.1.47). Catalysed by cysteine synthase: CSCA_0261, CSCA_3858.

Reaction sequence 36:
Step 1: Acetyl-CoA <=> Acetyl phosphate. Acetyl-CoA + Orthophosphate <=> CoA + Acetyl phosphate (R00230, EC 2.3.1.8). Catalysed by phosphate acetyltransferase: CSCA_2820; putative phosphotransacetylase: CSCA_1616, CSCA_4496, CSCA_5275.
Step 2: Acetyl phosphate <=> Acetate. ATP + Acetate <=> ADP + Acetyl phosphate (R00315, EC 2.7.2.1). Catalysed by acetate kinase: CSCA_2819.

Reaction sequence 37:
Step 1: GDP-mannose <=> GDP-4-dehydro-6-deoxy-D-mannose. GDP-mannose <=> GDP-4-dehydro-6-deoxy-D-mannose + H2O (R00888, EC 4.2.1.47). Catalysed by GDPmannose 4,6-dehydratase: CSCA_0029.
Step 2: GDP-4-dehydro-6-deoxy-D-mannose <=> GDP-L-fucose. GDP-L-fucose + NADP+ <=> GDP-4-dehydro-6-deoxy-D-mannose + NADPH + H+ (R05692, EC 1.1.1.271). Catalysed by GDP-L-fucose synthase: CSCA_0030.

Reaction sequence 38:
Step 1: UDP-glucose <=> UDP-alpha-D-galactose (R00291, EC 5.1.3.2). Catalysed by UDP-glucose 4-epimerase: CSCA_1180.
Step 2: UDP-alpha-D-galactose <=> UDP-alpha-D-galactofuranose (R00505, EC 5.4.99.9). Catalysed by UDP-galactopyranose mutase: CSCA_2519.

Reaction sequence 39 (genes listed for only part of it):
Step 1: 5-Phospho-alpha-D-ribose 1-diphosphate + L-Glutamine <=> 5-Phosphoribosylamine. 5-Phosphoribosylamine + Diphosphate + L-Glutamate <=> L-Glutamine + 5-Phospho-alpha-D-ribose 1-diphosphate + H2O (R01072, EC 2.4.2.14). Catalysed by amidophosphoribosyltransferase: CSCA_3489.
Step 2: 5-Phosphoribosylamine <=> 5'-Phosphoribosylglycinamide. ATP + 5-Phosphoribosylamine + Glycine <=> ADP + Orthophosphate + 5'-Phosphoribosylglycinamide (R04144, EC 6.3.4.13). Catalysed by phosphoribosylamine---glycine ligase: CSCA_3485.
Step 3: 5'-Phosphoribosylglycinamide <=> 5'-Phosphoribosyl-N-formylglycinamide. 10-Formyltetrahydrofolate + 5'-Phosphoribosylglycinamide <=> Tetrahydrofolate + 5'-Phosphoribosyl-N-formylglycinamide (R04325, EC 2.1.2.2). Catalysed by phosphoribosylglycinamide formyltransferase 1: CSCA_3487.
Step 4: 5'-Phosphoribosyl-N-formylglycinamide <=> 2-(Formamido)-N1-(5'-phosphoribosyl)acetamidine. ATP + 5'-Phosphoribosyl-N-formylglycinamide + L-Glutamine + H2O <=> ADP + Orthophosphate + 2-(Formamido)-N1-(5'-phosphoribosyl)acetamidine + L-Glutamate (R04463, EC 6.3.5.3). Catalysed by phosphoribosylformylglycinamidine synthase: CSCA_2960.
Step 5: 2-(Formamido)-N1-(5'-phosphoribosyl)acetamidine <=> Aminoimidazole ribotide. ATP + 2-(Formamido)-N1-(5'-phosphoribosyl)acetamidine <=> ADP + Orthophosphate + Aminoimidazole ribotide (R04208, EC 6.3.3.1). Catalysed by phosphoribosylformylglycinamidine cyclo-ligase: CSCA_3488.
Step 6: Aminoimidazole ribotide <=> 5-Carboxyamino-1-(5-phospho-D-ribosyl)imidazole. Reaction R07404. No gene is listed for this step.
Step 7: 5-Carboxyamino-1-(5-phospho-D-ribosyl)imidazole <=> 1-(5-Phospho-D-ribosyl)-5-amino-4-imidazolecarboxylate (R07405, EC 5.4.99.18). Catalysed by 5-(carboxyamino)imidazole ribonucleotide mutase: CSCA_3491.
Step 8: 1-(5-Phospho-D-ribosyl)-5-amino-4-imidazolecarboxylate <=> 1-(5'-Phosphoribosyl)-5-amino-4-(N-succinocarboxamide)-imidazole. ATP + 1-(5-Phospho-D-ribosyl)-5-amino-4-imidazolecarboxylate + L-Aspartate <=> ADP + Orthophosphate + 1-(5'-Phosphoribosyl)-5-amino-4-(N-succinocarboxamide)-imidazole (R04591, EC 6.3.2.6). Catalysed by phosphoribosylaminoimidazole-succinocarboxamide synthase: CSCA_3490.
Step 9: 1-(5'-Phosphoribosyl)-5-amino-4-(N-succinocarboxamide)-imidazole <=> 1-(5'-Phosphoribosyl)-5-amino-4-imidazolecarboxamide. 1-(5'-Phosphoribosyl)-5-amino-4-(N-succinocarboxamide)-imidazole <=> Fumarate + 1-(5'-Phosphoribosyl)-5-amino-4-imidazolecarboxamide (R04559, EC 4.3.2.2). Catalysed by adenylosuccinate lyase: CSCA_2756.
Step 10: 1-(5'-Phosphoribosyl)-5-amino-4-imidazolecarboxamide <=> 1-(5'-Phosphoribosyl)-5-formamido-4-imidazolecarboxamide. 10-Formyltetrahydrofolate + 1-(5'-Phosphoribosyl)-5-amino-4-imidazolecarboxamide <=> Tetrahydrofolate + 1-(5'-Phosphoribosyl)-5-formamido-4-imidazolecarboxamide (R04560, EC 2.1.2.3). Catalysed by phosphoribosylaminoimidazolecarboxamide formyltransferase / IMP cyclohydrolase: CSCA_1218, CSCA_3486.
Step 11: 1-(5'-Phosphoribosyl)-5-formamido-4-imidazolecarboxamide <=> IMP. IMP + H2O <=> 1-(5'-Phosphoribosyl)-5-formamido-4-imidazolecarboxamide (R01127, EC 3.5.4.10). Catalysed by phosphoribosylaminoimidazolecarboxamide formyltransferase / IMP cyclohydrolase: CSCA_1218, CSCA_3486.

Reaction sequence 40 (genes listed for only part of it):
Step 1: Acetyl-CoA + Oxaloacetate <=> Citrate. Reaction R00351 (CSCA_3672), as in step 1 of reaction sequence 17.
Step 2: Citrate <=> Isocitrate. Reaction R01325 (CSCA_4896), as in step 2 of reaction sequence 17. Then: Reaction R01900 (CSCA_4896), as in step 2 of reaction sequence 17. Alternatively: Reaction R01324 (CSCA_4896), as in step 2 of reaction sequence 17.
Step 3: Isocitrate <=> 2-Oxoglutarate. Reaction R00709 (CSCA_3671), as in step 3 of reaction sequence 17.
Step 4: 2-Oxoglutarate + Enzyme N6-(lipoyl)lysine => [Dihydrolipoyllysine-residue succinyltransferase] S-succinyldihydrolipoyllysine. Reaction R00621 then R03316 or R01700. No gene is listed for this step.
Step 5: [Dihydrolipoyllysine-residue succinyltransferase] S-succinyldihydrolipoyllysine => Succinyl-CoA + Enzyme N6-(dihydrolipoyl)lysine. Reaction R02570. No gene is listed for this step.
Step 6: Enzyme N6-(dihydrolipoyl)lysine <=> Enzyme N6-(lipoyl)lysine. Reaction R07618 (CSCA_2261, CSCA_4546), as in step 4 of reaction sequence 26.
  Alternative to steps 4-5: 2-Oxoglutarate <=> Succinyl-CoA. 2 Reduced ferredoxin + Succinyl-CoA + CO2 + 2 H+ <=> 2 Oxidized ferredoxin + 2-Oxoglutarate + CoA (R01197, EC 1.2.7.11, 1.2.7.3). Catalysed by 2-oxoglutarate/2-oxoacid ferredoxin oxidoreductase subunit alpha: CSCA_1340, CSCA_2389, CSCA_4351, CSCA_5031; 2-oxoglutarate/2-oxoacid ferredoxin oxidoreductase subunit beta: CSCA_1341, CSCA_2388, CSCA_4352, CSCA_5032; 2-oxoglutarate ferredoxin oxidoreductase subunit delta: CSCA_1339, CSCA_2390, CSCA_4350, CSCA_5030; 2-oxoglutarate ferredoxin oxidoreductase subunit gamma: CSCA_1342, CSCA_2387, CSCA_4353, CSCA_5033.
Step 7: Succinyl-CoA <=> Succinate. Succinyl-CoA + Acetate <=> Acetyl-CoA + Succinate (R10343, EC 2.8.3.18). Catalysed by succinyl-CoA:acetate CoA-transferase: CSCA_3617, CSCA_5289.
Step 8: Succinate <=> Fumarate. Quinone + Succinate <=> Hydroquinone + Fumarate (R02164, EC 1.3.5.1). Catalysed by succinate dehydrogenase flavoprotein subunit: CSCA_1733; succinate dehydrogenase iron-sulfur subunit: CSCA_1735.
Step 9: Fumarate <=> (S)-Malate. (S)-Malate <=> Fumarate + H2O (R01082, EC 4.2.1.2). Catalysed by fumarate hydratase subunit alpha: CSCA_4329; fumarate hydratase subunit beta: CSCA_4330.
Step 10: (S)-Malate <=> Oxaloacetate. Reaction R00342 or R00361. No gene is listed for this step.

Reaction sequence 41 (genes listed for only part of it):
Step 1: Acetyl-CoA <=> Pyruvate. Reaction R01196 (CSCA_2110, CSCA_2554, CSCA_2109, CSCA_2553, CSCA_2111, CSCA_2555, CSCA_2112, CSCA_2556, CSCA_1340, CSCA_2389, CSCA_4351, CSCA_5031, CSCA_1341, CSCA_2388, CSCA_4352, CSCA_5032, CSCA_1352, CSCA_3215), as in the alternative to steps 1-3 of reaction sequence 26. Alternatively: Reaction R10866 (CSCA_1352, CSCA_3215), as in the alternative to steps 1-3 of reaction sequence 26.
Step 2: Pyruvate <=> Phosphoenolpyruvate. ATP + Pyruvate + Orthophosphate <=> AMP + Phosphoenolpyruvate + Diphosphate (R00206, EC 2.7.9.1). Catalysed by pyruvate, orthophosphate dikinase: CSCA_1737, CSCA_2051, CSCA_3517.
Step 3: Phosphoenolpyruvate <=> Oxaloacetate. Reaction R00345. No gene is listed for this step.
  Alternative to steps 2-3: Pyruvate <=> Oxaloacetate. ATP + Pyruvate + HCO3- <=> ADP + Orthophosphate + Oxaloacetate (R00344, EC 6.4.1.1). Catalysed by pyruvate carboxylase: CSCA_4563.
Step 4: Oxaloacetate <=> (S)-Malate. Reaction R00342. No gene is listed for this step.
Step 5: (S)-Malate <=> Fumarate. Reaction R01082 (CSCA_4329, CSCA_4330), as in step 9 of reaction sequence 40.
Step 6: Fumarate <=> Succinate. Reaction R02164 (CSCA_1733, CSCA_1735), as in step 8 of reaction sequence 40.
Step 7: Succinate <=> Succinyl-CoA. Reaction R00405. No gene is listed for this step.
Step 8: Succinyl-CoA <=> 2-Oxoglutarate. Reaction R01197 (CSCA_1340, CSCA_2389, CSCA_4351, CSCA_5031, CSCA_1341, CSCA_2388, CSCA_4352, CSCA_5032, CSCA_1339, CSCA_2390, CSCA_4350, CSCA_5030, CSCA_1342, CSCA_2387, CSCA_4353, CSCA_5033), as in the alternative to steps 4-5 of reaction sequence 40.
Step 9: 2-Oxoglutarate <=> Isocitrate. Reaction R00267. No gene is listed for this step.
Step 10: Isocitrate <=> cis-Aconitate. Reaction R01900 (CSCA_4896), as in step 2 of reaction sequence 17.
Step 11: cis-Aconitate <=> Citrate. Reaction R01325 (CSCA_4896), as in step 2 of reaction sequence 17.
Step 12: Citrate <=> (3S)-Citryl-CoA. Reaction R01322. No gene is listed for this step.
Step 13: (3S)-Citryl-CoA <=> Oxaloacetate + Acetyl-CoA. Reaction R00354. No gene is listed for this step.

Reaction sequence 42 (genes listed for only part of it):
Step 1: GTP <=> 2,5-Diamino-6-(5-phospho-D-ribosylamino)pyrimidin-4(3H)-one. GTP + 4 H2O <=> Formate + 2,5-Diamino-6-(5-phospho-D-ribosylamino)pyrimidin-4(3H)-one + 2 Orthophosphate (R00425, EC 3.5.4.25). Catalysed by 3,4-dihydroxy 2-butanone 4-phosphate synthase / GTP cyclohydrolase II: CSCA_3475.
Step 2: 2,5-Diamino-6-(5-phospho-D-ribosylamino)pyrimidin-4(3H)-one <=> 5-Amino-6-(5'-phosphoribosylamino)uracil. 2,5-Diamino-6-(5-phospho-D-ribosylamino)pyrimidin-4(3H)-one + H2O <=> 5-Amino-6-(5'-phosphoribosylamino)uracil + Ammonia (R03459, EC 3.5.4.26). Catalysed by diaminohydroxyphosphoribosylaminopyrimidine deaminase / 5-amino-6-(5-phosphoribosylamino)uracil reductase: CSCA_3477.
Step 3: 5-Amino-6-(5'-phosphoribosylamino)uracil <=> 5-Amino-6-(5'-phospho-D-ribitylamino)uracil. 5-Amino-6-(5'-phospho-D-ribitylamino)uracil + NADP+ <=> 5-Amino-6-(5'-phosphoribosylamino)uracil + NADPH + H+ (R03458, EC 1.1.1.193). Catalysed by diaminohydroxyphosphoribosylaminopyrimidine deaminase / 5-amino-6-(5-phosphoribosylamino)uracil reductase: CSCA_3477.
Step 4: 5-Amino-6-(5'-phospho-D-ribitylamino)uracil <=> 5-Amino-6-(1-D-ribitylamino)uracil. Reaction R07280. No gene is listed for this step.
Step 5: New starting compound: D-Ribulose 5-phosphate <=> L-3,4-Dihydroxybutan-2-one 4-phosphate. D-Ribulose 5-phosphate <=> L-3,4-Dihydroxybutan-2-one 4-phosphate + Formate (R07281, EC 4.1.99.12). Catalysed by 3,4-dihydroxy 2-butanone 4-phosphate synthase / GTP cyclohydrolase II: CSCA_3475.
Step 6: 5-Amino-6-(1-D-ribitylamino)uracil + L-3,4-Dihydroxybutan-2-one 4-phosphate <=> 6,7-Dimethyl-8-(D-ribityl)lumazine. 5-Amino-6-(1-D-ribitylamino)uracil + L-3,4-Dihydroxybutan-2-one 4-phosphate <=> 6,7-Dimethyl-8-(D-ribityl)lumazine + 2 H2O + Orthophosphate (R04457, EC 2.5.1.78). Catalysed by 6,7-dimethyl-8-ribityllumazine synthase: CSCA_3474.
Step 7: 6,7-Dimethyl-8-(D-ribityl)lumazine <=> Riboflavin. 2 6,7-Dimethyl-8-(D-ribityl)lumazine <=> Riboflavin + 5-Amino-6-(1-D-ribitylamino)uracil (R00066, EC 2.5.1.9). Catalysed by riboflavin synthase: CSCA_3476.
Step 8: Riboflavin <=> FMN. ATP + Riboflavin <=> ADP + FMN (R00549, EC 2.7.1.26). Catalysed by riboflavin kinase / FMN adenylyltransferase: CSCA_2775.
Step 9: FMN <=> FAD. ATP + FMN <=> Diphosphate + FAD (R00161, EC 2.7.7.2). Catalysed by riboflavin kinase / FMN adenylyltransferase: CSCA_2775.

Reaction sequence 43 (genes listed for only part of it):
Step 1: L-Methionine <=> S-Adenosyl-L-methionine. Orthophosphate + Diphosphate + S-Adenosyl-L-methionine <=> ATP + L-Methionine + H2O (R00177, EC 2.5.1.6). Catalysed by S-adenosylmethionine synthetase: CSCA_0241, CSCA_3902.
Step 2: S-Adenosyl-L-methionine <=> S-Adenosylmethioninamine. S-Adenosyl-L-methionine + H+ <=> S-Adenosylmethioninamine + CO2 (R00178, EC 4.1.1.50). Catalysed by S-adenosylmethionine decarboxylase: CSCA_1363.
Step 3: S-Adenosylmethioninamine <=> 5'-Methylthioadenosine. S-Adenosylmethioninamine + Putrescine <=> 5'-Methylthioadenosine + Spermidine (R01920, EC 2.5.1.16). Catalysed by spermidine synthase: CSCA_4804.
Step 4: 5'-Methylthioadenosine <=> 5-Methylthio-D-ribose. 5'-Methylthioadenosine + H2O <=> Adenine + 5-Methylthio-D-ribose (R01401, EC 3.2.2.9). Catalysed by adenosylhomocysteine nucleosidase: CSCA_3104.
Step 5: 5-Methylthio-D-ribose <=> S-Methyl-5-thio-D-ribose 1-phosphate. ATP + 5-Methylthio-D-ribose <=> ADP + S-Methyl-5-thio-D-ribose 1-phosphate (R04143, EC 2.7.1.100). Catalysed by 5-methylthioribose kinase: CSCA_0266.
  Alternative to steps 4-5: 5'-Methylthioadenosine <=> S-Methyl-5-thio-D-ribose 1-phosphate. 5'-Methylthioadenosine + Orthophosphate <=> Adenine + S-Methyl-5-thio-D-ribose 1-phosphate (R01402, EC 2.4.2.28). Catalysed by purine-nucleoside/S-methyl-5'-thioadenosine phosphorylase / adenosine deaminase: CSCA_2861.
Step 6: S-Methyl-5-thio-D-ribose 1-phosphate <=> S-Methyl-5-thio-D-ribulose 1-phosphate (R04420, EC 5.3.1.23). Catalysed by methylthioribose-1-phosphate isomerase: CSCA_0267.
Step 7: S-Methyl-5-thio-D-ribulose 1-phosphate <=> 2,3-Diketo-5-methylthiopentyl-1-phosphate. Reaction R07392. No gene is listed for this step.
Step 8: 2,3-Diketo-5-methylthiopentyl-1-phosphate <=> 2-Hydroxy-3-keto-5-methylthiopentenyl-1-phosphate. Reaction R07393. No gene is listed for this step.
Step 9: 2-Hydroxy-3-keto-5-methylthiopentenyl-1-phosphate <=> 1,2-Dihydroxy-5-(methylthio)pent-1-en-3-one. 2-Hydroxy-3-keto-5-methylthiopentenyl-1-phosphate + H2O <=> 1,2-Dihydroxy-5-(methylthio)pent-1-en-3-one + Orthophosphate (R07394, EC 3.1.3.87). Catalysed by 2-hydroxy-3-keto-5-methylthiopentenyl-1-phosphate phosphatase: CSCA_2623.
Step 10: 1,2-Dihydroxy-5-(methylthio)pent-1-en-3-one <=> 4-Methylthio-2-oxobutanoic acid. Reaction R07364. No gene is listed for this step.
Step 11: 4-Methylthio-2-oxobutanoic acid => L-Methionine. Reaction R07396 or R12507. No gene is listed for this step.

Reaction sequence 44 (genes listed for only part of it):
Step 1: D-Glyceraldehyde 3-phosphate + Pyruvate <=> 1-Deoxy-D-xylulose 5-phosphate. Pyruvate + D-Glyceraldehyde 3-phosphate <=> 1-Deoxy-D-xylulose 5-phosphate + CO2 (R05636, EC 2.2.1.7). Catalysed by 1-deoxy-D-xylulose-5-phosphate synthase: CSCA_3065.
Step 2: 1-Deoxy-D-xylulose 5-phosphate <=> 2-C-Methyl-D-erythritol 4-phosphate. 2-C-Methyl-D-erythritol 4-phosphate + NADP+ <=> 1-Deoxy-D-xylulose 5-phosphate + NADPH + H+ (R05688, EC 1.1.1.267). Catalysed by 1-deoxy-D-xylulose-5-phosphate reductoisomerase: CSCA_2786.
Step 3: 2-C-Methyl-D-erythritol 4-phosphate <=> 4-(Cytidine 5'-diphospho)-2-C-methyl-D-erythritol. 2-C-Methyl-D-erythritol 4-phosphate + CTP <=> 4-(Cytidine 5'-diphospho)-2-C-methyl-D-erythritol + Diphosphate (R05633, EC 2.7.7.60). Catalysed by 2-C-methyl-D-erythritol 4-phosphate cytidylyltransferase: CSCA_4262.
Step 4: 4-(Cytidine 5'-diphospho)-2-C-methyl-D-erythritol <=> 2-Phospho-4-(cytidine 5'-diphospho)-2-C-methyl-D-erythritol. 4-(Cytidine 5'-diphospho)-2-C-methyl-D-erythritol + ATP <=> 2-Phospho-4-(cytidine 5'-diphospho)-2-C-methyl-D-erythritol + ADP (R05634, EC 2.7.1.148). Catalysed by 4-diphosphocytidyl-2-C-methyl-D-erythritol kinase: CSCA_3949.
Step 5: 2-Phospho-4-(cytidine 5'-diphospho)-2-C-methyl-D-erythritol <=> 2-C-Methyl-D-erythritol 2,4-cyclodiphosphate. 2-Phospho-4-(cytidine 5'-diphospho)-2-C-methyl-D-erythritol <=> 2-C-Methyl-D-erythritol 2,4-cyclodiphosphate + CMP (R05637, EC 4.6.1.12). Catalysed by 2-C-methyl-D-erythritol 2,4-cyclodiphosphate synthase: CSCA_4021.
Step 6: 2-C-Methyl-D-erythritol 2,4-cyclodiphosphate <=> 1-Hydroxy-2-methyl-2-butenyl 4-diphosphate. 2-C-Methyl-D-erythritol 2,4-cyclodiphosphate + 2 Reduced ferredoxin <=> 1-Hydroxy-2-methyl-2-butenyl 4-diphosphate + H2O + 2 Oxidized ferredoxin (R08689, EC 1.17.7.1). Catalysed by (E)-4-hydroxy-3-methylbut-2-enyl-diphosphate synthase: CSCA_2784. Alternatively: 1-Hydroxy-2-methyl-2-butenyl 4-diphosphate + H2O + Oxidized flavodoxin <=> 2-C-Methyl-D-erythritol 2,4-cyclodiphosphate + Reduced flavodoxin (R10859, EC 1.17.7.3). Catalysed by (E)-4-hydroxy-3-methylbut-2-enyl-diphosphate synthase: CSCA_2784.
Step 7: 1-Hydroxy-2-methyl-2-butenyl 4-diphosphate <=> Isopentenyl diphosphate. 1-Hydroxy-2-methyl-2-butenyl 4-diphosphate + 2 Reduced ferredoxin + 2 H+ <=> Isopentenyl diphosphate + 2 Oxidized ferredoxin + H2O (R05884, EC 1.17.7.4). Catalysed by 4-hydroxy-3-methylbut-2-en-1-yl diphosphate reductase: CSCA_1362.
Step 8: Isopentenyl diphosphate <=> Dimethylallyl diphosphate. Reaction R01123. No gene is listed for this step.

Reaction sequence 45 (genes listed for only part of it):
Step 1: L-Glutamate <=> L-Glutamyl-tRNA(Glu). tRNA(Glu) + L-Glutamate + ATP <=> L-Glutamyl-tRNA(Glu) + Diphosphate + AMP (R05578, EC 6.1.1.17). Catalysed by glutamyl-tRNA synthetase: CSCA_2459.
Step 2: L-Glutamyl-tRNA(Glu) <=> (S)-4-Amino-5-oxopentanoate. L-Glutamyl-tRNA(Glu) + NADPH + H+ <=> (S)-4-Amino-5-oxopentanoate + tRNA(Glu) + NADP+ (R04109, EC 1.2.1.70). Catalysed by glutamyl-tRNA reductase: CSCA_5058.
Step 3: (S)-4-Amino-5-oxopentanoate <=> 5-Aminolevulinate. 5-Aminolevulinate <=> (S)-4-Amino-5-oxopentanoate (R02272, EC 5.4.3.8). Catalysed by glutamate-1-semialdehyde 2,1-aminomutase: CSCA_3182, CSCA_5063.
Step 4: 5-Aminolevulinate <=> Porphobilinogen. 2 5-Aminolevulinate <=> Porphobilinogen + 2 H2O (R00036, EC 4.2.1.24). Catalysed by porphobilinogen synthase: CSCA_5062.
Step 5: Porphobilinogen <=> Hydroxymethylbilane. 4 Porphobilinogen + H2O <=> Hydroxymethylbilane + 4 Ammonia (R00084, EC 2.5.1.61). Catalysed by hydroxymethylbilane synthase: CSCA_5060.
Step 6: Hydroxymethylbilane <=> Uroporphyrinogen III. Hydroxymethylbilane <=> Uroporphyrinogen III + H2O (R03165, EC 4.2.1.75). Catalysed by uroporphyrinogen III methyltransferase / synthase: CSCA_5061.
Step 7: Uroporphyrinogen III <=> Coproporphyrinogen III. Uroporphyrinogen III <=> Coproporphyrinogen III + 4 CO2 (R03197, EC 4.1.1.37). Catalysed by uroporphyrinogen decarboxylase: CSCA_0286, CSCA_1502, CSCA_3255.
Step 8: Coproporphyrinogen III <=> Protoporphyrinogen IX. Reaction R03220 or R06895. No gene is listed for this step.
Step 9: Protoporphyrinogen IX <=> Protoporphyrin. Reaction R03222 or R09489 or R12605. No gene is listed for this step.
Step 10: Protoporphyrin <=> Heme. Reaction R00310. No gene is listed for this step.

Reaction sequence 46 (genes listed for only part of it):
Step 1: Uroporphyrinogen III <=> Precorrin 2. Reaction R03194 (CSCA_5061), as in step 1 of reaction sequence 2.
Step 2: Precorrin 2 <=> Precorrin 3A. S-Adenosyl-L-methionine + Precorrin 2 <=> S-Adenosyl-L-homocysteine + Precorrin 3A + H+ (R03948, EC 2.1.1.130). Catalysed by precorrin-2/cobalt-factor-2 C20-methyltransferase: CSCA_5071.
Step 3: Precorrin 3A <=> Precorrin 3B. Reaction R05217. No gene is listed for this step.
Step 4: Precorrin 3B <=> Precorrin 4. S-Adenosyl-L-methionine + Precorrin 3B <=> S-Adenosyl-L-homocysteine + Precorrin 4 (R05180, EC 2.1.1.131). Catalysed by precorrin-3B C17-methyltransferase / cobalt-factor III methyltransferase: CSCA_5074.
Step 5: Precorrin 4 <=> Precorrin 5. S-Adenosyl-L-methionine + Precorrin 4 <=> S-Adenosyl-L-homocysteine + Precorrin 5 (R05181, EC 2.1.1.133). Catalysed by precorrin-4/cobalt-precorrin-4 C11-methyltransferase: CSCA_5072.
Step 6: Precorrin 5 <=> Precorrin 6X. Reaction R05219. No gene is listed for this step.
Step 7: Precorrin 6X <=> Precorrin 6Y. Precorrin 6Y + NADP+ <=> Precorrin 6X + NADPH + H+ (R05150, EC 1.3.1.54). Catalysed by precorrin-6A/cobalt-precorrin-6A reductase: CSCA_0560, CSCA_5076.
Step 8: Precorrin 6Y <=> Precorrin 8X. Reaction R05149. No gene is listed for this step.
Step 9: Precorrin 8X <=> Hydrogenobyrinate (R05177, EC 5.4.99.61). Catalysed by precorrin-8X/cobalt-precorrin-8 methylmutase: CSCA_5066.
Step 10: Hydrogenobyrinate <=> Hydrogenobyrinate a,c diamide. Hydrogenobyrinate + 2 L-Glutamine + 2 ATP + 2 H2O <=> Hydrogenobyrinate a,c diamide + 2 Orthophosphate + 2 L-Glutamate + 2 ADP (R05224, EC 6.3.5.9). Catalysed by cobyrinic acid a,c-diamide synthase: CSCA_5064.
Step 11: Hydrogenobyrinate a,c diamide <=> Cob(II)yrinate a,c diamide. Reaction R05227. No gene is listed for this step.

Reaction sequence 47 (genes listed for only part of it):
Step 1: Phosphoenolpyruvate + D-Erythrose 4-phosphate <=> 2-Dehydro-3-deoxy-D-arabino-heptonate 7-phosphate. Phosphoenolpyruvate + D-Erythrose 4-phosphate + H2O <=> 2-Dehydro-3-deoxy-D-arabino-heptonate 7-phosphate + Orthophosphate (R01826, EC 2.5.1.54). Catalysed by 3-deoxy-7-phosphoheptulonate synthase: CSCA_1663.
Step 2: 2-Dehydro-3-deoxy-D-arabino-heptonate 7-phosphate <=> 3-Dehydroquinate. 2-Dehydro-3-deoxy-D-arabino-heptonate 7-phosphate <=> 3-Dehydroquinate + Orthophosphate (R03083, EC 4.2.3.4). Catalysed by 3-dehydroquinate synthase: CSCA_1661, CSCA_3105.
Step 3: 3-Dehydroquinate <=> 3-Dehydroshikimate. 3-Dehydroquinate <=> 3-Dehydroshikimate + H2O (R03084, EC 4.2.1.10). Catalysed by 3-dehydroquinate dehydratase I: CSCA_1652; 3-dehydroquinate dehydratase II: CSCA_0417.
Step 4: 3-Dehydroshikimate <=> Shikimate. Reaction R02413. No gene is listed for this step.
Step 5: Shikimate <=> Shikimate 3-phosphate. ATP + Shikimate <=> ADP + Shikimate 3-phosphate (R02412, EC 2.7.1.71). Catalysed by shikimate kinase: CSCA_1656, CSCA_1748.
Step 6: Shikimate 3-phosphate <=> 5-O-(1-Carboxyvinyl)-3-phosphoshikimate. Phosphoenolpyruvate + Shikimate 3-phosphate <=> Orthophosphate + 5-O-(1-Carboxyvinyl)-3-phosphoshikimate (R03460, EC 2.5.1.19). Catalysed by 3-phosphoshikimate 1-carboxyvinyltransferase: CSCA_1660.
Step 7: 5-O-(1-Carboxyvinyl)-3-phosphoshikimate <=> Chorismate. 5-O-(1-Carboxyvinyl)-3-phosphoshikimate <=> Chorismate + Orthophosphate (R01714, EC 4.2.3.5). Catalysed by chorismate synthase: CSCA_1659.

Reaction sequence 48:
Step 1: Uracil <=> 5,6-Dihydrouracil. 5,6-Dihydrouracil + NAD+ <=> Uracil + NADH + H+ (R00977, EC 1.3.1.1). Catalysed by dihydropyrimidine dehydrogenase (NAD+) subunit PreA: CSCA_2139, CSCA_2457.
Step 2: 5,6-Dihydrouracil <=> 3-Ureidopropionate. 5,6-Dihydrouracil + H2O <=> 3-Ureidopropionate (R02269, EC 3.5.2.2). Catalysed by dihydropyrimidinase: CSCA_0238, CSCA_2141.
Step 3: 3-Ureidopropionate <=> beta-Alanine. 3-Ureidopropionate + H2O <=> beta-Alanine + CO2 + Ammonia (R00905, EC 3.5.1.6). Catalysed by beta-ureidopropionase / N-carbamoyl-L-amino-acid hydrolase: CSCA_2143.
Step 4: New starting compound: Thymine <=> (R)-5,6-Dihydrothymine. (R)-5,6-Dihydrothymine + NAD+ <=> Thymine + NADH + H+ (R11026, EC 1.3.1.1). Catalysed by dihydropyrimidine dehydrogenase (NAD+) subunit PreA: CSCA_2139, CSCA_2457.
Step 5: (R)-5,6-Dihydrothymine <=> (R)-3-Ureidoisobutyrate. (R)-5,6-Dihydrothymine + H2O <=> (R)-3-Ureidoisobutyrate (R03055, EC 3.5.2.2). Catalysed by dihydropyrimidinase: CSCA_0238, CSCA_2141.
Step 6: (R)-3-Ureidoisobutyrate <=> (R)-3-Amino-2-methylpropanoate. (R)-3-Ureidoisobutyrate + H2O <=> (R)-3-Amino-2-methylpropanoate + CO2 + Ammonia (R04666, EC 3.5.1.6). Catalysed by beta-ureidopropionase / N-carbamoyl-L-amino-acid hydrolase: CSCA_2143.

Reaction sequence 49 (genes listed for only part of it):
Step 1: Malonyl-[acyl-carrier protein] <=> Malonyl-[acp] methyl ester. Reaction R09543. No gene is listed for this step.
Step 2: Malonyl-[acp] methyl ester <=> 3-Ketoglutaryl-[acp] methyl ester. Malonyl-[acp] methyl ester + Malonyl-[acyl-carrier protein] <=> 3-Ketoglutaryl-[acp] methyl ester + CO2 + Acyl-carrier protein (R10115, EC 2.3.1.179). Catalysed by 3-oxoacyl-[acyl-carrier-protein] synthase II: CSCA_4172.
Step 3: 3-Ketoglutaryl-[acp] methyl ester <=> 3-Hydroxyglutaryl-[acp] methyl ester. 3-Ketoglutaryl-[acp] methyl ester + NADPH + H+ <=> 3-Hydroxyglutaryl-[acp] methyl ester + NADP+ (R10116, EC 1.1.1.100). Catalysed by 3-oxoacyl-[acyl-carrier protein] reductase: CSCA_0405, CSCA_0648, CSCA_4171, CSCA_4765, CSCA_5116.
Step 4: 3-Hydroxyglutaryl-[acp] methyl ester <=> Enoylglutaryl-[acp] methyl ester. 3-Hydroxyglutaryl-[acp] methyl ester <=> Enoylglutaryl-[acp] methyl ester + H2O (R10117, EC 4.2.1.59). Catalysed by 3-hydroxyacyl-[acyl-carrier-protein] dehydratase: CSCA_4174.
Step 5: Enoylglutaryl-[acp] methyl ester <=> Glutaryl-[acp] methyl ester. Reaction R10118. No gene is listed for this step.
Step 6: Glutaryl-[acp] methyl ester <=> 3-Ketopimeloyl-[acp] methyl ester. Glutaryl-[acp] methyl ester + Malonyl-[acyl-carrier protein] <=> 3-Ketopimeloyl-[acp] methyl ester + CO2 + Acyl-carrier protein (R10119, EC 2.3.1.179). Catalysed by 3-oxoacyl-[acyl-carrier-protein] synthase II: CSCA_4172.
Step 7: 3-Ketopimeloyl-[acp] methyl ester <=> 3-Hydroxypimeloyl-[acp] methyl ester. 3-Ketopimeloyl-[acp] methyl ester + NADPH + H+ <=> 3-Hydroxypimeloyl-[acp] methyl ester + NADP+ (R10120, EC 1.1.1.100). Catalysed by 3-oxoacyl-[acyl-carrier protein] reductase: CSCA_0405, CSCA_0648, CSCA_4171, CSCA_4765, CSCA_5116.
Step 8: 3-Hydroxypimeloyl-[acp] methyl ester <=> Enoylpimeloyl-[acp] methyl ester. 3-Hydroxypimeloyl-[acp] methyl ester <=> Enoylpimeloyl-[acp] methyl ester + H2O (R10121, EC 4.2.1.59). Catalysed by 3-hydroxyacyl-[acyl-carrier-protein] dehydratase: CSCA_4174.
Step 9: Enoylpimeloyl-[acp] methyl ester <=> Pimeloyl-[acyl-carrier protein] methyl ester. Reaction R10122. No gene is listed for this step.
Step 10: Pimeloyl-[acyl-carrier protein] methyl ester <=> Pimeloyl-[acyl-carrier protein]. Reaction R09725. No gene is listed for this step.

Reaction sequence 50 (genes listed for only part of it):
Step 1: AMP <=> IMP. Reaction R00181. No gene is listed for this step.
Step 2: IMP <=> Inosine. IMP + H2O <=> Inosine + Orthophosphate (R01126, EC 3.1.3.5). Catalysed by 5'/3'-nucleotidase: CSCA_3597; 2',3'-cyclic-nucleotide 2'-phosphodiesterase / 3'-nucleotidase / 5'-nucleotidase: CSCA_3573.
Step 3: From the substrate of step 1: AMP <=> Adenosine. AMP + H2O <=> Adenosine + Orthophosphate (R00183, EC 3.1.3.5). Catalysed by 5'/3'-nucleotidase: CSCA_3597; 2',3'-cyclic-nucleotide 2'-phosphodiesterase / 3'-nucleotidase / 5'-nucleotidase: CSCA_3573.
Step 4: Adenosine <=> Inosine. Adenosine + H2O <=> Inosine + Ammonia (R01560, EC 3.5.4.4). Catalysed by adenosine deaminase: CSCA_2655; purine-nucleoside/S-methyl-5'-thioadenosine phosphorylase / adenosine deaminase: CSCA_2861.
Step 5: Inosine <=> Hypoxanthine. Inosine + Orthophosphate <=> Hypoxanthine + alpha-D-Ribose 1-phosphate (R01863, EC 2.4.2.1). Catalysed by purine-nucleoside phosphorylase: CSCA_4568; purine-nucleoside/S-methyl-5'-thioadenosine phosphorylase / adenosine deaminase: CSCA_2861; purine/pyrimidine-nucleoside phosphorylase: CSCA_0868.
Step 6: Hypoxanthine <=> Xanthine. Hypoxanthine + NAD+ + H2O <=> Xanthine + NADH + H+ (R01768, EC 1.17.1.4). Catalysed by xanthine dehydrogenase FAD-binding subunit: CSCA_0230.
Step 7: Xanthine <=> Urate. Xanthine + NAD+ + H2O <=> Urate + NADH + H+ (R02103, EC 1.17.1.4). Catalysed by xanthine dehydrogenase FAD-binding subunit: CSCA_0230.

Reaction sequence 51 (genes listed for only part of it):
Step 1: L-Glutamate <=> N-Acetyl-L-glutamate. Reaction R00259. No gene is listed for this step.
Step 2: N-Acetyl-L-glutamate <=> N-Acetyl-L-glutamate 5-phosphate. ATP + N-Acetyl-L-glutamate <=> ADP + N-Acetyl-L-glutamate 5-phosphate (R02649, EC 2.7.2.8). Catalysed by acetylglutamate kinase: CSCA_2954.
Step 3: N-Acetyl-L-glutamate 5-phosphate <=> N-Acetyl-L-glutamate 5-semialdehyde. N-Acetyl-L-glutamate 5-semialdehyde + Orthophosphate + NADP+ <=> N-Acetyl-L-glutamate 5-phosphate + NADPH + H+ (R03443, EC 1.2.1.38). Catalysed by N-acetyl-gamma-glutamyl-phosphate reductase: CSCA_2955.
Step 4: N-Acetyl-L-glutamate 5-semialdehyde <=> N-Acetylornithine. N-Acetylornithine + 2-Oxoglutarate <=> N-Acetyl-L-glutamate 5-semialdehyde + L-Glutamate (R02283, EC 2.6.1.11). Catalysed by acetylornithine/N-succinyldiaminopimelate aminotransferase: CSCA_1839, CSCA_2953.
Step 5: N-Acetylornithine + Carbamoyl phosphate <=> N-Acetyl-L-citrulline. Reaction R07245. No gene is listed for this step.

Name of this pathway: Metabolic pathways - Clostridium scatologenes
KEGG pathway csq01100
